# Glycerophospholipid metabolism - Corynebacterium glutamicum R
KEGG pathway cgt00564
Organism: Corynebacterium glutamicum R (Prokaryotes > Bacteria > Actinomycetota > Corynebacterium)
Derived from the reference map by orthology, which does not show that the pathway is active here.
Class: Metabolism > Lipid metabolism

[Reactions]
* Phosphatidate => CDP-diacylglycerol. CTP + Phosphatidate <=> Diphosphate + CDP-diacylglycerol (R01799, EC 2.7.7.41). Catalysed by phosphatidate cytidylyltransferase: cgR_1850.
* sn-Glycero-3-phosphocholine => sn-Glycerol 3-phosphate + Choline. sn-Glycero-3-phosphocholine + H2O <=> Choline + sn-Glycerol 3-phosphate (R01030, EC 3.1.4.46). Catalysed by glycerophosphoryl diester phosphodiesterase: cgR_1450, cgR_2805.
* sn-Glycerol 3-phosphate <=> Glycerone phosphate. sn-Glycerol 3-phosphate + NAD+ <=> Glycerone phosphate + NADH + H+ (R00842, EC 1.1.1.94). Catalysed by glycerol-3-phosphate dehydrogenase (NAD(P)+): cgR_1394.
* 1-Acyl-sn-glycerol 3-phosphate => Phosphatidate. Phosphatidate + CoA <=> 1-Acyl-sn-glycerol 3-phosphate + Acyl-CoA (R02241, EC 2.3.1.51). Catalysed by 1-acyl-sn-glycerol-3-phosphate acyltransferase: cgR_2066.
* sn-Glycerol 3-phosphate <=> Glycerone phosphate. sn-Glycerol 3-phosphate + NADP+ <=> Glycerone phosphate + NADPH + H+ (R00844, EC 1.1.1.94). Catalysed by glycerol-3-phosphate dehydrogenase (NAD(P)+): cgR_1394.
* sn-Glycerol 3-phosphate <=> Glycerone phosphate. sn-Glycerol 3-phosphate + FAD <=> Glycerone phosphate + FADH2 (R00848, EC 1.1.5.3). Catalysed by glycerol-3-phosphate dehydrogenase: cgR_1693.
* sn-Glycero-3-phosphoethanolamine => Ethanolamine + sn-Glycerol 3-phosphate. sn-Glycero-3-phosphoethanolamine + H2O <=> Ethanolamine + sn-Glycerol 3-phosphate (R01470, EC 3.1.4.46). Catalysed by glycerophosphoryl diester phosphodiesterase: cgR_1450, cgR_2805.
* CDP-diacylglycerol => Phosphatidylglycerophosphate. CDP-diacylglycerol + sn-Glycerol 3-phosphate <=> CMP + Phosphatidylglycerophosphate (R01801, EC 2.7.8.5). Catalysed by CDP-diacylglycerol---glycerol-3-phosphate 3-phosphatidyltransferase: cgR_1794, cgR_1714.
* Phosphatidylglycerol => Cardiolipin. 2 Phosphatidylglycerol <=> Cardiolipin + Glycerol (R07390, EC 2.7.8.-). Catalysed by cardiolipin synthase A/B: cgR_2645.
